A KEGG organism pathway
Organism: Chlamydia pneumoniae AR39 (Prokaryotes > Bacteria > Chlamydiota > Chlamydia)
Derived from the reference map by orthology, which does not show that the pathway is active here.

Genes:
- CP_0975: transcription-repair coupling factor [K03723; EC 5.6.2.4]
- CP_0678: excinuclease ABC, subunit [K03701]
- CP_1070: excinuclease ABC, subunit [K03702]
- CP_0921: excinuclease ABC, subunit [K03703]

The pathway described above: Nucleotide excision repair - Chlamydia pneumoniae AR39
KEGG pathway cpa03420
Class: Genetic Information Processing > Replication and repair
